823.3332 (emmamglass/ProbioticsAndWomensHealth): Transport
Organism: Parabacteroides distasonis
41 reactions.
The model file names no subsystems; reactions are grouped by the subsystem or pathway that their identifiers have in BiGG, VMH, KEGG or MetaCyc, so a group may be only a fragment of its pathway.

1. calcium (Ca+2) transport via diffusion (extracellular to periplasm)
   Ca2+ [extracellular] ⇌ Ca2+ [cytosol]

2. TRANS-RXN0-240.cp
   BIOT [extracellular] ⇌ BIOT [cytosol]

3. Pantothenate transport via diffusion (extracellular to periplasm)
   PAN [extracellular] ⇌ PAN [cytosol]

4. manganese transport in via permease (no H+)
   Mn2+ [extracellular] ⇌ Mn2+ [cytosol]

5. sodium proton antiporter (H:NA is 1.5) (periplasm)
   3 H+ [extracellular] + 2 Na+ [extracellular] ⇌ 2 Na+ [cytosol] + 3 H+ [cytosol]

6. inosine transport via diffusion (extracellular to periplasm)
   Inosine [extracellular] ⇌ Inosine [cytosol]

7. cobalt (Co+2) transport via diffusion (extracellular to periplasm)
   Co2+ [extracellular] ⇌ Co2+ [cytosol]

8. Light_rxn_2
   3 Phosphate [extracellular] + 3 ADP [cytosol] + 14 H+ [extracellular] ⇌ 3 H2O [cytosol] + 3 ATP [cytosol] + 11 H+ [cytosol]

9. Light_rxn_1
   2 NADPH [cytosol] + O2 [cytosol] + 14 H+ [cytosol] → 2 H2O [extracellular] + 2 NADP [cytosol] + 12 H+ [extracellular]

10. Trans-Rxnbwi-115362.Ce.Maizeexp.Val_Val
   L-Valine [extracellular] ⇌ L-Valine [cytosol]

11. Cotransport of L-phenylalanine and H+
   2 L-Phenylalanine [extracellular] + 2 H+ [extracellular] ⇌ 2 L-Phenylalanine [cytosol] + 2 H+ [cytosol]

12. Mannose-6-phosphate transport via phosphate antiport (periplasm)
   D-mannose-6-phosphate [extracellular] + 2 Phosphate [extracellular] ⇌ 2 Phosphate [cytosol] + D-mannose-6-phosphate [cytosol]

13. MAN6P transport in/out via proton symport
   D-mannose-6-phosphate [extracellular] + H+ [extracellular] ⇌ H+ [cytosol] + D-mannose-6-phosphate [cytosol]

14. Trithionate Reductase
   Trithionate [extracellular] + Menaquinol 8 [extracellular] ⇌ Menaquinone 8 [cytosol] + Sulfite [cytosol] + H2S2O3 [cytosol]

15. Chloride/Proton Antiport
   2 Cl- [extracellular] + H+ [extracellular] ⇌ H+ [cytosol] + 2 Cl- [cytosol]

16. tryptophan uptake
   L-Tryptophan [extracellular] ⇌ L-Tryptophan [cytosol]

17. Folate Transport (Plasma Membrane)
   Folate [extracellular] ⇌ Folate [cytosol]

18. Riboflavin permease
   Riboflavin [extracellular] ⇌ Riboflavin [cytosol]

19. Trans-Rxnavi-26433.Ce.Brachyexp.2-Deoxyribose_2-Deoxyribose
   Thyminose [extracellular] ⇌ Thyminose [cytosol]

20. Nicotinamide Transport
   Nicotinamide [extracellular] ⇌ Nicotinamide [cytosol]

21. deoxyuridine transport via diffusion (extracellular to periplasm)
   Deoxyuridine [extracellular] ⇌ Deoxyuridine [cytosol]

22. Cotransport of L-methionine and H+
   2 L-Methionine [extracellular] + 2 H+ [extracellular] ⇌ 2 L-Methionine [cytosol] + 2 H+ [cytosol]

23. nitrite Reductase (Menaquinole-8, periplasm)
   H+ [extracellular] + Nitrite [extracellular] + 3 Menaquinol 8 [extracellular] → 2 H2O [cytosol] + NH3 [cytosol] + 3 Menaquinone 8 [cytosol]

24. Pyridoxine active transporter
   H2O [cytosol] + ATP [cytosol] + Pyridoxol [extracellular] → ADP [cytosol] + Phosphate [cytosol] + H+ [cytosol] + Pyridoxol [cytosol]

25. Thiamine transport via diffusion (extracellular to periplasm)
   Thiamin [extracellular] ⇌ Thiamin [cytosol]

26. Cotransport of L-leucine and H+
   2 H+ [extracellular] + 2 L-Leucine [extracellular] ⇌ 2 H+ [cytosol] + 2 L-Leucine [cytosol]

27. L-tyrosine transport via diffusion (extracellular to periplasm)
   L-Tyrosine [extracellular] ⇌ L-Tyrosine [cytosol]

28. magnesium transport in/out via permease (no H+), EC 1.A.35.-.-
   Mg [extracellular] ⇌ Mg [cytosol]

29. Cotransport of L-histidine and H+
   2 H+ [extracellular] + 2 L-Histidine [extracellular] ⇌ 2 H+ [cytosol] + 2 L-Histidine [cytosol]

30. Trans-Rxnbwi-115637.Ce.Maizeexp.Ile_Ile
   H+ [extracellular] + L-Isoleucine [extracellular] ⇌ H+ [cytosol] + L-Isoleucine [cytosol]

31. Cotransport of L-cysteine and H+
   2 H+ [extracellular] + 2 L-Cysteine [extracellular] ⇌ 2 H+ [cytosol] + 2 L-Cysteine [cytosol]

32. Cotransport of L-alanine and H+
   2 L-Alanine [extracellular] + 2 H+ [extracellular] ⇌ 2 L-Alanine [cytosol] + 2 H+ [cytosol]

33. D-Glucose Transport Via Pep:Pyr Pts
   D-Glucose [extracellular] + Phosphoenolpyruvate [cytosol] → Pyruvate [cytosol] + D-glucose-6-phosphate [cytosol]

34. sodium independent glutamine/arginine exchange
   L-Arginine [extracellular] + L-Glutamine [extracellular] ⇌ L-Arginine [cytosol] + L-Glutamine [cytosol]

35. Cotransport of L-glycine and H+
   2 Glycine [extracellular] + 2 H+ [extracellular] ⇌ 2 Glycine [cytosol] + 2 H+ [cytosol]

36. Trans-Rxnbwi-115637.Ce.Maizeexp.Thr_Thr
   H+ [extracellular] + L-Threonine [extracellular] ⇌ H+ [cytosol] + L-Threonine [cytosol]

37. L-asparagine transport via ABC system (periplasm), EC 3.6.3.21
   H2O [extracellular] + ATP [cytosol] + L-Asparagine [extracellular] → ADP [cytosol] + Phosphate [cytosol] + H+ [cytosol] + L-Asparagine [cytosol]

38. aspartate-glutamate peroxisomal shuttle
   L-Glutamate [extracellular] + L-Aspartate [extracellular] ⇌ L-Glutamate [cytosol] + L-Aspartate [cytosol]

39. L-Lysine Transport Out Via Proton Antiport Reversible
   L-Lysine [extracellular] + H+ [extracellular] ⇌ L-Lysine [cytosol] + H+ [cytosol]

40. Nonpolar-Amino-Acid-Transporting Atpase, EC 3.6.3.22
   L-Proline [extracellular] + H2O [extracellular] + ATP [cytosol] → ADP [cytosol] + Phosphate [cytosol] + H+ [cytosol] + L-Proline [cytosol]

41. Cotransport of L-serine and H+
   2 L-Serine [extracellular] + 2 H+ [extracellular] ⇌ 2 L-Serine [cytosol] + 2 H+ [cytosol]